A KEGG organism pathway
Organism: Actomonas lomoniglobus (Prokaryotes > Bacteria > Verrucomicrobiota > Actomonas)
The steps and any description are KEGG's general ones. This genome's genes are matched to them by orthology.

[Reactions]
  2-Hydroxy-2,4-pentadienoate => 4-Hydroxy-2-oxopentanoate. 2-Hydroxy-2,4-pentadienoate + H2O <=> 4-Hydroxy-2-oxopentanoate (R02601, EC 4.2.1.80). Catalysed by 2-keto-4-pentenoate hydratase: PXH66_10345.
  epsilon-Caprolactone => 6-Hydroxyhexanoic acid. epsilon-Caprolactone + H2O <=> 6-Hydroxyhexanoic acid (R03751, EC 3.1.1.17). Catalysed by gluconolactonase: PXH66_21100.

This pathway is Degradation of aromatic compounds - Actomonas lomoniglobus.
KEGG pathway slom01220
Class: Pathway map
